iCN718 strain model 470.3362, a genome-scale metabolic model of Acinetobacter baumannii strain 470.3362: subsystems with one or two reactions

- H2O + 2 Nicotinamide adenine dinucleotide + UDPglucose <-> 3 H+ + 2 Nicotinamide adenine dinucleotide - reduced + UDP-D-glucuronate in the cytosol. UDPglucose 6-dehydrogenase (EC 1.1.1.22), encoded by ABAYE3802.
Subsystem: Pentose and glucuronate interconversions

- D-Glucose 1-phosphate + H+ + UTP C9H11N2O15P3 <-> Diphosphate + UDPglucose in the cytosol. UTP-glucose-1-phosphate uridylyltransferase (irreversible) (EC 2.7.7.64, 2.7.7.9), encoded by ABAYE3803.
- UDPglucose <-> UDPgalactose in the cytosol. UDPglucose 4-epimerase (EC 5.1.3.2), encoded by ABAYE1562.
Subsystem: Galactose metabolism

- D Glucurone C6H8O6 + 2 H2O + Nicotinamide adenine dinucleotide <-> D-Glucarate + 3 H+ + Nicotinamide adenine dinucleotide - reduced in the cytosol. Aldehyde dehydrogenase  D Glucuronolactone  NADH (EC 1.2.1.3), encoded by ABAYE1028 or ABAYE1460 or ABAYE2333 or ABAYE2837.
Subsystem: Ascorbate and aldarate metabolism

- Coenzyme A + Malonate semialdehyde + Nicotinamide adenine dinucleotide -> Acetyl-CoA + CO2 + Nicotinamide adenine dinucleotide - reduced in the cytosol. Methylmalonate-semialdehyde dehydrogenase (malonic semialdehyde) (EC 1.2.1, 1.2.1.18, 1.2.1.27), encoded by ABAYE1296 or ABAYE3768.
Subsystem: Inositol metabolism

- 2-Oxoglutarate + O2 + Taurine C2H7NO3S -> Aminoacetaldehyde + CO2 + H+ + Sulfite + Succinate in the cytosol. Taurine dioxygenase (EC 1.14.11.17), encoded by ABAYE2209.
Subsystem: Taurine and hypotaurine metabolism

- D glutamine -> D-Glutamate + Ammonium in the cytosol. GMNA, encoded by ABAYE2832 or ABAYE2188.
- D-Glutamate <-> L-Glutamate in the cytosol. Glutamate racemase (EC 5.1.1.3), encoded by ABAYE0082 or ABAYE3395.
Subsystem: D-Glutamine and D-glutamate metabolism

- L-Alanine <-> D-Alanine in the cytosol. Alanine racemase (EC 5.1.1.1), encoded by ABAYE1380 or ABAYE3773.
- 2 D-Alanine + ATP C10H12N5O13P3 -> ADP C10H12N5O10P2 + D-Alanyl-D-alanine + H+ + Phosphate in the cytosol. D-alanine-D-alanine ligase (reversible) (EC 6.3.2.4), encoded by ABAYE0150.
Subsystem: D-Alanine metabolism

- 7,8-Dihydrofolate + Nicotinamide adenine dinucleotide phosphate -> Folate + Nicotinamide adenine dinucleotide phosphate - reduced in the cytosol. Folate reductase (EC 1.5.1.3), encoded by ABAYE3315 or ABAYE3644.
Subsystem: Coenzymes and prosthetic groups

- ATP C10H12N5O13P3 + H2O -> ADP C10H12N5O10P2 + H+ + Phosphate in the cytosol. ATP maintenance requirement (EC 3.6.1.15, 3.6.1.3, 3.6.1.5), no gene assigned.
- 46 ATP C10H12N5O13P3 + 0.03 Cav c + 0.02 Lipids c + 0.005 Lps c + 0.027 Peptido + 0.04 Phospholipid c + 0.6 protein + 0.19 RNA c -> 46 ADP C10H12N5O10P2 + Biomass: total + 46 Phosphate in the cytosol. BIOMASS__3, no gene assigned.
Subsystem: Biomass and maintenance functions

- H+ [extracellular space] + Maltose C12H22O11 [extracellular space] -> H+ [cytosol] + Maltose C12H22O11 [cytosol]. Maltose transport in via proton symport, no gene assigned.
Subsystem: IMAL transport

- D-Fructose [extracellular space] + Phosphoenolpyruvate [cytosol] -> D-Fructose 1-phosphate [cytosol] + Pyruvate [cytosol]. D-fructose transport via PEP:Pyr PTS, no gene assigned.
Subsystem: FRU transport

- ATP C10H12N5O13P3 [cytosol] + D-Glucose [extracellular space] + H2O [cytosol] -> ADP C10H12N5O10P2 [cytosol] + D-Glucose [cytosol] + H+ [cytosol] + Phosphate [cytosol]. D-glucose transport via ABC system (EC 3.6.3.17), no gene assigned.
Subsystem: GLC transport

- D Gluconate C6H11O7 [extracellular space] + H+ [extracellular space] -> D Gluconate C6H11O7 [cytosol] + H+ [cytosol]. D gluconate transport via proton symport, no gene assigned.
Subsystem: GLUC transport

- ATP C10H12N5O13P3 [cytosol] + H2O [cytosol] + Maltose C12H22O11 [extracellular space] -> ADP C10H12N5O10P2 [cytosol] + H+ [cytosol] + Maltose C12H22O11 [cytosol] + Phosphate [cytosol]. Maltose transport via ABC system (EC 3.6.3.19), no gene assigned.
Subsystem: MLT transport

- D-Mannitol [extracellular space] + Phosphoenolpyruvate [cytosol] -> D-Mannitol 1-phosphate [cytosol] + Pyruvate [cytosol]. Mannitol transport via PEP:Pyr PTS, no gene assigned.
Subsystem: MNT transport

- N-Acetyl-D-glucosamine [extracellular space] + Phosphoenolpyruvate [cytosol] -> N-Acetyl-D-glucosamine 6-phosphate [cytosol] + Pyruvate [cytosol]. N-Acetyl-D-glucosamine transport via PEP:Pyr PTS, no gene assigned.
Subsystem: NAGA transport

- ATP C10H12N5O13P3 [cytosol] + H2O [cytosol] + Sucrose C12H22O11 [extracellular space] -> ADP C10H12N5O10P2 [cytosol] + H+ [cytosol] + Phosphate [cytosol] + Sucrose C12H22O11 [cytosol]. Sucrose transport in via ABC transport, no gene assigned.
Subsystem: SUC transport

- H+ [extracellular space] + Trehalose [extracellular space] -> H+ [cytosol] + Trehalose [cytosol]. Trehalose transport in via proton symporter, no gene assigned.
Subsystem: TRE transport

- D-Glycerate 2-phosphate [extracellular space] + H+ [extracellular space] -> D-Glycerate 2-phosphate [cytosol] + H+ [cytosol]. D Glycerate 2 phosphate transport inout via proton symport, no gene assigned.
Subsystem: 2PG transport

- 3-Phospho-D-glycerate [extracellular space] + H+ [extracellular space] -> 3-Phospho-D-glycerate [cytosol] + H+ [cytosol]. 3 Phospho D glycerate transport inout via proton symport, no gene assigned.
Subsystem: 3PG transport

- 2-Oxoglutarate [extracellular space] + H+ [extracellular space] -> 2-Oxoglutarate [cytosol] + H+ [cytosol]. 2 oxoglutarate reversible transport via symport, encoded by ABAYE0815.
Subsystem: AKG transport

- Citrate [extracellular space] + H+ [extracellular space] -> Citrate [cytosol] + H+ [cytosol]. Citrate reversible transport via symport, no gene assigned.
Subsystem: CIT transport

- Formate [extracellular space] -> Formate [cytosol]. Formate transport via diffusion, no gene assigned.
Subsystem: FORMATE transport

- H+ [extracellular space] + Isocitrate [extracellular space] -> H+ [cytosol] + Isocitrate [cytosol]. Isocitrate transport inout via proton symport, no gene assigned.
Subsystem: ICIT transport

- 2 H+ [extracellular space] + L-Malate [extracellular space] -> 2 H+ [cytosol] + L-Malate [cytosol]. Malate transport via proton symport (2 H), encoded by ABAYE1360 or ABAYE1202.
- L-Malate [cytosol] + Succinate [extracellular space] <-> L-Malate [extracellular space] + Succinate [cytosol]. SUCMALt, no gene assigned.
Subsystem: MAL transport

- H+ [extracellular space] + Succinate [extracellular space] -> H+ [cytosol] + Succinate [cytosol]. Succinate transport via proton symport, encoded by ABAYE2858.
- ATP C10H12N5O13P3 [cytosol] + H2O [cytosol] + Succinate [extracellular space] -> ADP C10H12N5O10P2 [cytosol] + H+ [cytosol] + Phosphate [cytosol] + Succinate [cytosol]. Succinate transport via ABC system, no gene assigned.
Subsystem: SUCC transport

- Glycolate C2H3O3 [extracellular space] -> Glycolate C2H3O3 [cytosol]. Glycolate transport via diffusion, no gene assigned.
Subsystem: GLYCOLATE transport

- Nitrate [extracellular space] -> Nitrate [cytosol]. Nitrate transport, extracellular, encoded by ABAYE1150 or ABAYE1725 or ABAYE1768 or ABAYE1785.
Subsystem: NO3 transport

- 3 Sodium [extracellular space] + Phosphate [extracellular space] -> 3 Sodium [cytosol] + Phosphate [cytosol]. Phosphate transport in/out via three Na+ symporter, encoded by ABAYE3171.
Subsystem: PI transport

- ATP C10H12N5O13P3 [cytosol] + H2O [cytosol] + Sulfate [extracellular space] -> ADP C10H12N5O10P2 [cytosol] + H+ [cytosol] + Phosphate [cytosol] + Sulfate [cytosol]. Sulfate transport via ABC system (EC 3.6.3.25), encoded by ABAYE0928 and ABAYE0926 and ABAYE0930 and ABAYE0927.
Subsystem: SLF transport

- L-Aspartate [extracellular space] + ATP C10H12N5O13P3 [cytosol] + H2O [cytosol] -> ADP C10H12N5O10P2 [cytosol] + L-Aspartate [cytosol] + H+ [cytosol] + Phosphate [cytosol]. L-aspartate transport via ABC system (EC 3.6.3.21), encoded by artP [ABAYE2158] and ABAYE2160 and ABAYE2161 and ABAYE2159.
- L-Aspartate [extracellular space] + H+ [extracellular space] -> L-Aspartate [cytosol] + H+ [cytosol]. L aspartate reversible transport via proton symport, encoded by ABAYE3346.
Subsystem: ASP transport

- ATP C10H12N5O13P3 [cytosol] + L-Cysteine [extracellular space] + H2O [cytosol] -> ADP C10H12N5O10P2 [cytosol] + L-Cysteine [cytosol] + H+ [cytosol] + Phosphate [cytosol]. L-cysteine transport via ABC system (EC 3.6.3.21), no gene assigned.
- L-Cysteine [extracellular space] + H+ [extracellular space] -> L-Cysteine [cytosol] + H+ [cytosol]. L cysteine reversible transport via proton symport, no gene assigned.
Subsystem: CYS transport

- D-Alanine [extracellular space] + H+ [extracellular space] -> D-Alanine [cytosol] + H+ [cytosol]. D-alanine transport via proton symport, no gene assigned.
Subsystem: DALA transport

- D-Glutamate [extracellular space] + H+ [extracellular space] -> D-Glutamate [cytosol] + H+ [cytosol]. D glutamate transport in via proton symport, no gene assigned.
Subsystem: DGLU transport

- ATP C10H12N5O13P3 [cytosol] + H2O [cytosol] + L-Histidine [extracellular space] -> ADP C10H12N5O10P2 [cytosol] + H+ [cytosol] + L-Histidine [cytosol] + Phosphate [cytosol]. L-histidine transport via ABC system (EC 3.6.3.21), encoded by ABAYE1177 or ABAYE1180 or ABAYE1179 or ABAYE1178.
- H+ [extracellular space] + L-Histidine [extracellular space] -> H+ [cytosol] + L-Histidine [cytosol]. L histidine reversible transport via proton symport, no gene assigned.
Subsystem: HIS transport

- ATP C10H12N5O13P3 [cytosol] + H2O [cytosol] + L-Isoleucine [extracellular space] -> ADP C10H12N5O10P2 [cytosol] + H+ [cytosol] + L-Isoleucine [cytosol] + Phosphate [cytosol]. L-isoleucine transport via ABC system, no gene assigned.
- H+ [extracellular space] + L-Isoleucine [extracellular space] -> H+ [cytosol] + L-Isoleucine [cytosol]. L isoleucine reversible transport via proton symport, encoded by ABAYE1619.
Subsystem: ILE transport

- ATP C10H12N5O13P3 [cytosol] + H2O [cytosol] + L-Leucine [extracellular space] -> ADP C10H12N5O10P2 [cytosol] + H+ [cytosol] + L-Leucine [cytosol] + Phosphate [cytosol]. L-leucine transport via ABC system, no gene assigned.
- H+ [extracellular space] + L-Leucine [extracellular space] -> H+ [cytosol] + L-Leucine [cytosol]. L leucine reversible transport via proton symport, encoded by ABAYE1619.
Subsystem: LEU transport

- ATP C10H12N5O13P3 [cytosol] + H2O [cytosol] + L-Lysine [extracellular space] -> ADP C10H12N5O10P2 [cytosol] + H+ [cytosol] + L-Lysine [cytosol] + Phosphate [cytosol]. L-lysine transport via ABC system (EC 3.6.3.21), encoded by ABAYE2253.
- H+ [extracellular space] + L-Lysine [cytosol] <-> H+ [cytosol] + L-Lysine [extracellular space]. L lysine transport out via proton antiport reversible, encoded by ABAYE0237 or ABAYE2263 or ABAYE2673 or ABAYE1306.
Subsystem: LYS transport

- ATP C10H12N5O13P3 [cytosol] + H2O [cytosol] + L-Methionine [extracellular space] -> ADP C10H12N5O10P2 [cytosol] + H+ [cytosol] + L-Methionine [cytosol] + Phosphate [cytosol]. L-methionine transport via ABC system, encoded by (ABAYE1365 or ABAYE2168 or ABAYE2167 or ABAYE2638) and (ABAYE2170 or ABAYE1363).
- H+ [extracellular space] + L-Methionine [extracellular space] -> H+ [cytosol] + L-Methionine [cytosol]. L methionine reversible transport via proton symport, no gene assigned.
Subsystem: MET transport

- H+ [extracellular space] + L-Phenylalanine [extracellular space] -> H+ [cytosol] + L-Phenylalanine [cytosol]. L phenylalanine reversible transport via proton symport, encoded by ABAYE1600 and (ABAYE1031 or ABAYE0069 or ABAYE0720).
- L-Phenylalanine [extracellular space] -> L-Phenylalanine [cytosol]. L-phenylalanine transport via diffusion (extracellular to cytosol), no gene assigned.
Subsystem: PHE transport

- ATP C10H12N5O13P3 [cytosol] + H2O [cytosol] + L-Serine [extracellular space] -> ADP C10H12N5O10P2 [cytosol] + H+ [cytosol] + Phosphate [cytosol] + L-Serine [cytosol]. L-serine transport via ABC system, no gene assigned.
- H+ [extracellular space] + L-Serine [extracellular space] -> H+ [cytosol] + L-Serine [cytosol]. L serine reversible transport via proton symport, no gene assigned.
Subsystem: SER transport

- ATP C10H12N5O13P3 [cytosol] + H2O [cytosol] + L-Threonine [extracellular space] -> ADP C10H12N5O10P2 [cytosol] + H+ [cytosol] + Phosphate [cytosol] + L-Threonine [cytosol]. L-threonine transport via ABC system, no gene assigned.
- H+ [extracellular space] + L-Threonine [extracellular space] -> H+ [cytosol] + L-Threonine [cytosol]. L threonine reversible transport via proton symport, no gene assigned.
Subsystem: THR transport

- H+ [extracellular space] + L-Tryptophan [extracellular space] -> H+ [cytosol] + L-Tryptophan [cytosol]. L tryptophan reversible transport via proton symport, encoded by ABAYE1031 or ABAYE0069 or ABAYE0720.
Subsystem: TRP transport

- H+ [extracellular space] + L-Tyrosine [extracellular space] -> H+ [cytosol] + L-Tyrosine [cytosol]. L tyrosine reversible transport via proton symport, encoded by ABAYE1031 or ABAYE0069 or ABAYE0720.
- L-Tyrosine [extracellular space] -> L-Tyrosine [cytosol]. L-tyrosine transport, no gene assigned.
Subsystem: TYR transport

- ATP C10H12N5O13P3 [cytosol] + H2O [cytosol] + L-Valine [extracellular space] -> ADP C10H12N5O10P2 [cytosol] + H+ [cytosol] + Phosphate [cytosol] + L-Valine [cytosol]. L-valine transport via ABC system, no gene assigned.
- H+ [extracellular space] + L-Valine [extracellular space] -> H+ [cytosol] + L-Valine [cytosol]. L valine reversible transport via proton symport, encoded by ABAYE1619.
Subsystem: VAL transport

- H+ [extracellular space] + D-Serine [extracellular space] -> H+ [cytosol] + D-Serine [cytosol]. D-serine transport via proton symport, no gene assigned.
Subsystem: DSER transport

- ATP C10H12N5O13P3 [cytosol] + H2O [cytosol] + Ornithine [extracellular space] -> ADP C10H12N5O10P2 [cytosol] + H+ [cytosol] + Ornithine [cytosol] + Phosphate [cytosol]. Ornithine transport via ABC system (EC 3.6.3.21), encoded by ABAYE2253.
Subsystem: ORN transport

- ATP C10H12N5O13P3 [cytosol] + H2O [cytosol] + Putrescine [extracellular space] -> ADP C10H12N5O10P2 [cytosol] + H+ [cytosol] + Phosphate [cytosol] + Putrescine [cytosol]. Putrescine transport via ABC system (EC 3.6.3.31), no gene assigned.
Subsystem: PTRC transport

- ATP C10H12N5O13P3 [cytosol] + H2O [cytosol] + Spermidine [extracellular space] -> ADP C10H12N5O10P2 [cytosol] + H+ [cytosol] + Phosphate [cytosol] + Spermidine [cytosol]. Spermidine transport via ABC system (EC 3.6.3.31), no gene assigned.
Subsystem: SPRMD transport

- Urea CH4N2O [extracellular space] -> Urea CH4N2O [cytosol]. Urea transport via facilitate diffusion, no gene assigned.
Subsystem: UREA transport

- Choline C5H14NO [extracellular space] + H+ [extracellular space] -> Choline C5H14NO [cytosol] + H+ [cytosol]. Choline transport via proton symport, encoded by ABAYE2963 or (ABAYE2864 or ABAYE2865 or ABAYE0190).
Subsystem: CHOLINE transport

- Adenosine [extracellular space] + H+ [extracellular space] -> Adenosine [cytosol] + H+ [cytosol]. Adenosine transport in via proton symport, no gene assigned.
Subsystem: ADN transport

- Cytidine [extracellular space] + H+ [extracellular space] -> Cytidine [cytosol] + H+ [cytosol]. Cytidine transport in via proton symport, no gene assigned.
Subsystem: CYTD transport

- Deoxyadenosine [extracellular space] + H+ [extracellular space] -> Deoxyadenosine [cytosol] + H+ [cytosol]. Deoxyadenosine transport in via proton symport, no gene assigned.
Subsystem: DA transport

- Deoxycytidine [extracellular space] + H+ [extracellular space] -> Deoxycytidine [cytosol] + H+ [cytosol]. Deoxycytidine transport in via proton symport, no gene assigned.
Subsystem: DC transport

- Deoxyguanosine [extracellular space] + H+ [extracellular space] -> Deoxyguanosine [cytosol] + H+ [cytosol]. Deoxyguanosine transport in via proton symport, no gene assigned.
Subsystem: DG transport

- H+ [extracellular space] + Thymidine C10H14N2O5 [extracellular space] -> H+ [cytosol] + Thymidine C10H14N2O5 [cytosol]. Thymidine transport in via proton symport, no gene assigned.
Subsystem: DT transport

- Deoxyuridine [extracellular space] + H+ [extracellular space] -> Deoxyuridine [cytosol] + H+ [cytosol]. Deoxyuridine transport in via proton symport, no gene assigned.
Subsystem: DU transport

- Guanosine [extracellular space] + H+ [extracellular space] -> Guanosine [cytosol] + H+ [cytosol]. Guanosine transport in via proton symport, no gene assigned.
Subsystem: GSN transport

- H+ [extracellular space] + Uridine [extracellular space] -> H+ [cytosol] + Uridine [cytosol]. Uridine transport in via proton symport, no gene assigned.
Subsystem: URI transport

- Cytosine [extracellular space] + H+ [extracellular space] -> Cytosine [cytosol] + H+ [cytosol]. Cytosine transport in via proton symport, encoded by ABAYE2331 or ABAYE2145.
Subsystem: CT transport

- H+ [extracellular space] + Xanthine [extracellular space] -> H+ [cytosol] + Xanthine [cytosol]. Xanthine transport in via proton symport, encoded by ABAYE0645.
Subsystem: XAN transport

- H+ [extracellular space] + Uracil [extracellular space] -> H+ [cytosol] + Uracil [cytosol]. Uracil transport in via proton symport, encoded by ABAYE0027 or (ABAYE2331 or ABAYE2145).
Subsystem: URA transport

- ATP C10H12N5O13P3 [cytosol] + H2O [cytosol] + Taurine C2H7NO3S [extracellular space] -> ADP C10H12N5O10P2 [cytosol] + H+ [cytosol] + Phosphate [cytosol] + Taurine C2H7NO3S [cytosol]. Taurine transport via ABC system (EC 3.6.3.36), encoded by tauB [ABAYE2211] or ABAYE2210 or ABAYE2212 or ((ABAYE3841 or ABAYE3840) and ABAYE3843 and ssuB [ABAYE3844]).
Subsystem: TR transport

- Ethanolamine [extracellular space] + H+ [extracellular space] -> Ethanolamine [cytosol] + H+ [cytosol]. Ethanolamine transport inout via proton symport, no gene assigned.
Subsystem: ETHA transport

- ATP C10H12N5O13P3 [cytosol] + Glycine betaine [extracellular space] + H2O [cytosol] -> ADP C10H12N5O10P2 [cytosol] + Glycine betaine [cytosol] + H+ [cytosol] + Phosphate [cytosol]. Glycine betaine transport via ABC system, encoded by ABAYE3090.
Subsystem: BETAINE transport

- Benzoate [extracellular space] -> Benzoate [cytosol]. Benzoate transport (diffusion), no gene assigned.
Subsystem: BZ transport

- N-Carbamoyl-beta-alanine + L-Glutamate + H+ -> Gamma-Glutamyl-beta-cyanoalanine in the cytosol. GGGTPP1, encoded by ABAYE2905.
- 3-Aminopropiononitrile + L-Glutamate + H+ -> Gamma-Glutamyl-beta-aminopropiononitrile in the cytosol. GGGTPP2, encoded by ABAYE2905.
Subsystem: Cyanoamino acid metabolism

- H+ + Pyruvate + Thiamine diphosphate -> 2-(alpha-Hydroxyethyl)thiamine diphosphate + CO2 in the cytosol. Acetolactate synthase (step 1), no gene assigned.
Subsystem: Glycolysis/Gluconeogensis/Butanoate metabolism

- 3 Malonyl-[acyl-carrier protein] + 6 Nicotinamide adenine dinucleotide phosphate - reduced + Propanoyl-ACP -> 3 Acyl carrier protein + 3 CO2 + 6 Nicotinamide adenine dinucleotide phosphate + Nonanoyl-ACP in the cytosol. NONACP, encoded by ABAYE1514 or ABAYE1706 or ABAYE2246 or (ABAYE2992 and ABAYE3250 and ABAYE2951 and ABAYE2562 and ABAYE1586).
Subsystem: Fatty acid biosynthesis             (nonanoic acid; c9:0)

- Acetyl-ACP + 4 Malonyl-[acyl-carrier protein] + 8 Nicotinamide adenine dinucleotide phosphate - reduced -> 4 Acyl carrier protein + 4 CO2 + Decanoyl acyl carrier protein + 8 Nicotinamide adenine dinucleotide phosphate in the cytosol. DECACP, encoded by ABAYE1514 or ABAYE1706 or ABAYE2246 or (ABAYE2992 and ABAYE3250 and ABAYE2951 and ABAYE2562 and ABAYE1586).
Subsystem: Fatty acid biosynthesis             (decanoic acid; c10:0)

- 4 Malonyl-[acyl-carrier protein] + 8 Nicotinamide adenine dinucleotide phosphate - reduced + Propanoyl-ACP -> 4 Acyl carrier protein + 4 CO2 + 8 Nicotinamide adenine dinucleotide phosphate + Undecanoyl-ACP in the cytosol. UNDACP, encoded by ABAYE1514 or ABAYE1706 or ABAYE2246 or (ABAYE2992 and ABAYE3250 and ABAYE2951 and ABAYE2562 and ABAYE1586).
Subsystem: Fatty acid biosynthesis         (undecanoic acid; c11:0)

- Acetyl-ACP + 5 Malonyl-[acyl-carrier protein] + 10 Nicotinamide adenine dinucleotide phosphate - reduced -> 5 Acyl carrier protein + 5 CO2 + Dodecanoyl-ACP + 10 Nicotinamide adenine dinucleotide phosphate in the cytosol. DODECACP, encoded by ABAYE1514 or ABAYE1706 or ABAYE2246 or (ABAYE2992 and ABAYE3250 and ABAYE2951 and ABAYE2562 and ABAYE1586).
Subsystem: Fatty acid biosynthesis         (dodecanoic acid; c12:0)

- 5 Malonyl-[acyl-carrier protein] + 10 Nicotinamide adenine dinucleotide phosphate - reduced + Propanoyl-ACP -> 5 Acyl carrier protein + 5 CO2 + 10 Nicotinamide adenine dinucleotide phosphate + Tridecanoyl-ACP in the cytosol. TRIACP, encoded by ABAYE1514 or ABAYE1706 or ABAYE2246 or (ABAYE2992 and ABAYE3250 and ABAYE2951 and ABAYE2562 and ABAYE1586).
Subsystem: Fatty acid biosynthesis           (tridecanoic acid; c13:0)

- Acetyl-ACP + 6 Malonyl-[acyl-carrier protein] + 12 Nicotinamide adenine dinucleotide phosphate - reduced -> 6 Acyl carrier protein + 6 CO2 + 12 Nicotinamide adenine dinucleotide phosphate + Tetradecanoyl-ACP in the cytosol. TETACP, encoded by ABAYE1514 or ABAYE1706 or ABAYE2246 or (ABAYE2992 and ABAYE3250 and ABAYE2951 and ABAYE2562 and ABAYE1586).
Subsystem: Fatty acid biosynthesis       (tetradecanoic acid; c14:0)

- 6 Malonyl-[acyl-carrier protein] + 12 Nicotinamide adenine dinucleotide phosphate - reduced + Propanoyl-ACP -> 6 Acyl carrier protein + 6 CO2 + 12 Nicotinamide adenine dinucleotide phosphate + Pentadecanoyl-ACP in the cytosol. PENACP, encoded by ABAYE1514 or ABAYE1706 or ABAYE2246 or (ABAYE2992 and ABAYE3250 and ABAYE2951 and ABAYE2562 and ABAYE1586).
Subsystem: Fatty acid biosynthesis     (pentadecanoic acid; c15:0)

- 6 Malonyl-[acyl-carrier protein] + 11 Nicotinamide adenine dinucleotide phosphate - reduced + Propanoyl-ACP -> 6 Acyl carrier protein + 6 CO2 + 11 Nicotinamide adenine dinucleotide phosphate + Pentadecenoyl-ACP in the cytosol. PENEACP, encoded by ABAYE1514 or ABAYE1706 or ABAYE2246 or (ABAYE2992 and ABAYE3250 and ABAYE2951 and ABAYE2562 and ABAYE1586).
Subsystem: Fatty acid biosynthesis     (pentadecenoic acid; c15:1)

- Acetyl-ACP + 7 Malonyl-[acyl-carrier protein] + 14 Nicotinamide adenine dinucleotide phosphate - reduced -> 7 Acyl carrier protein + 7 CO2 + Hexanoyl acyl carrier protein + 14 Nicotinamide adenine dinucleotide phosphate in the cytosol. HEXACP, encoded by ABAYE1514 or ABAYE1706 or ABAYE2246 or (ABAYE2992 and ABAYE3250 and ABAYE2951 and ABAYE2562 and ABAYE1586).
Subsystem: Fatty acid biosynthesis      (hexadecanoic acid; c16:0)

- Acetyl-ACP + 7 Malonyl-[acyl-carrier protein] + 13 Nicotinamide adenine dinucleotide phosphate - reduced -> 7 Acyl carrier protein + 7 CO2 + Hexadecenoyl-ACP + 13 Nicotinamide adenine dinucleotide phosphate in the cytosol. HEXEACP, encoded by ABAYE1514 or ABAYE1706 or ABAYE2246 or (ABAYE2992 and ABAYE3250 and ABAYE2951 and ABAYE2562 and ABAYE1586).
Subsystem: Fatty acid biosynthesis      (hexadecenoic acid; c16:1)

- 7 Malonyl-[acyl-carrier protein] + 14 Nicotinamide adenine dinucleotide phosphate - reduced + Propanoyl-ACP -> 7 Acyl carrier protein + 7 CO2 + Heptadecanoyl-ACP + 14 Nicotinamide adenine dinucleotide phosphate in the cytosol. HEPACP, encoded by ABAYE1514 or ABAYE1706 or ABAYE2246 or (ABAYE2992 and ABAYE3250 and ABAYE2951 and ABAYE2562 and ABAYE1586).
Subsystem: Fatty acid biosynthesis     (heptadecanoic acid; c17:0)

- 7 Malonyl-[acyl-carrier protein] + 13 Nicotinamide adenine dinucleotide phosphate - reduced + Propanoyl-ACP -> 7 Acyl carrier protein + 7 CO2 + Heptadecenoyl-ACP + 13 Nicotinamide adenine dinucleotide phosphate in the cytosol. HEPEACP, encoded by ABAYE1514 or ABAYE1706 or ABAYE2246 or (ABAYE2992 and ABAYE3250 and ABAYE2951 and ABAYE2562 and ABAYE1586).
Subsystem: Fatty acid biosynthesis     (heptadecenoic acid; c17:1)

- Acetyl-ACP + 8 Malonyl-[acyl-carrier protein] + 16 Nicotinamide adenine dinucleotide phosphate - reduced -> 8 Acyl carrier protein + 8 CO2 + 16 Nicotinamide adenine dinucleotide phosphate + Octanoyl acyl carrier protein in the cytosol. OCTACP, encoded by ABAYE1514 or ABAYE1706 or ABAYE2246 or (ABAYE2992 and ABAYE3250 and ABAYE2951 and ABAYE2562 and ABAYE1586).
Subsystem: Fatty acid biosynthesis      (octadecanoic acid; c18:0)

- Acetyl-ACP + 8 Malonyl-[acyl-carrier protein] + 15 Nicotinamide adenine dinucleotide phosphate - reduced -> 8 Acyl carrier protein + 8 CO2 + 15 Nicotinamide adenine dinucleotide phosphate + Octadecenoyl-ACP in the cytosol. OCTEACP, encoded by ABAYE1514 or ABAYE1706 or ABAYE2246 or (ABAYE2992 and ABAYE3250 and ABAYE2951 and ABAYE2562 and ABAYE1586).
Subsystem: Fatty acid biosynthesis      (octadecenoic acid; c18:1)

- 8 Malonyl-[acyl-carrier protein] + 16 Nicotinamide adenine dinucleotide phosphate - reduced + Propanoyl-ACP -> 8 Acyl carrier protein + 8 CO2 + 16 Nicotinamide adenine dinucleotide phosphate + Nonadecanoyl-ACP in the cytosol. NONAACP, encoded by ABAYE1514 or ABAYE1706 or ABAYE2246 or (ABAYE2992 and ABAYE3250 and ABAYE2951 and ABAYE2562 and ABAYE1586).
Subsystem: Fatty acid biosynthesis     (nonadecanoic acid; c19:0)

- 8 Malonyl-[acyl-carrier protein] + 15 Nicotinamide adenine dinucleotide phosphate - reduced + Propanoyl-ACP -> 8 Acyl carrier protein + 8 CO2 + 15 Nicotinamide adenine dinucleotide phosphate + Nonadecenoyl-ACP in the cytosol. NONEACP, encoded by ABAYE1514 or ABAYE1706 or ABAYE2246 or (ABAYE2992 and ABAYE3250 and ABAYE2951 and ABAYE2562 and ABAYE1586).
Subsystem: Fatty acid biosynthesis     (nonadecenoic acid; c19:1)

- Acetyl-ACP + 9 Malonyl-[acyl-carrier protein] + 18 Nicotinamide adenine dinucleotide phosphate - reduced -> 9 Acyl carrier protein + 9 CO2 + Eicosanoyl-ACP + 18 Nicotinamide adenine dinucleotide phosphate in the cytosol. EICACP, encoded by ABAYE1514 or ABAYE1706 or ABAYE2246 or (ABAYE2992 and ABAYE3250 and ABAYE2951 and ABAYE2562 and ABAYE1586).
Subsystem: Fatty acid biosynthesis          (eicosanoic acid; c20:0)

- ATP C10H12N5O13P3 + 5 Coenzyme A + Decanoic acid + 4 Flavin adenine dinucleotide oxidized + 4 Nicotinamide adenine dinucleotide -> 5 Acetyl-CoA + AMP C10H12N5O7P + 4 Flavin adenine dinucleotide reduced + 4 Nicotinamide adenine dinucleotide - reduced + Diphosphate in the cytosol. DECACID, encoded by (ABAYE2630 or ABAYE3678) and ABAYE1145 and (ABAYE0436 or ABAYE1204 or ABAYE2631) and (ABAYE1411 or ABAYE2460 or ABAYE3470) and (ABAYE0482 or ABAYE0915 or ABAYE2065 or ABAYE2290 or ABAYE2304 or ABAYE2311 or ABAYE2369 or ABAYE2370 or ABAYE2628 or ABAYE2852 or ABAYE3186 or ABAYE3470 or ABAYE3763 or ABAYE3764) and ABAYE3097 and ABAYE3471.
Subsystem: Fatty acid metabolism           (decanoic acid; c10:0)

- ATP C10H12N5O13P3 + 6 Coenzyme A + Dodecanoic acid + 5 Flavin adenine dinucleotide oxidized + 5 Nicotinamide adenine dinucleotide -> 6 Acetyl-CoA + AMP C10H12N5O7P + 5 Flavin adenine dinucleotide reduced + 5 Nicotinamide adenine dinucleotide - reduced + Diphosphate in the cytosol. DODECACID, encoded by (ABAYE2630 or ABAYE3678) and ABAYE1145 and (ABAYE0436 or ABAYE1204 or ABAYE2631) and (ABAYE1411 or ABAYE2460 or ABAYE3470) and (ABAYE0482 or ABAYE0915 or ABAYE2065 or ABAYE2290 or ABAYE2304 or ABAYE2311 or ABAYE2369 or ABAYE2370 or ABAYE2628 or ABAYE2852 or ABAYE3186 or ABAYE3470 or ABAYE3763 or ABAYE3764) and ABAYE3097 and ABAYE3471.
Subsystem: Fatty acid metabolism           (dodecanoic acid; c12:0)

- ATP C10H12N5O13P3 + 7 Coenzyme A + 6 Flavin adenine dinucleotide oxidized + 6 Nicotinamide adenine dinucleotide + Tetradecanoic acid -> 7 Acetyl-CoA + AMP C10H12N5O7P + 6 Flavin adenine dinucleotide reduced + 6 Nicotinamide adenine dinucleotide - reduced + Diphosphate in the cytosol. TETDECACID, encoded by (ABAYE2630 or ABAYE3678) and ABAYE1145 and (ABAYE0436 or ABAYE1204 or ABAYE2631) and (ABAYE1411 or ABAYE2460 or ABAYE3470) and (ABAYE0482 or ABAYE0915 or ABAYE2065 or ABAYE2290 or ABAYE2304 or ABAYE2311 or ABAYE2369 or ABAYE2370 or ABAYE2628 or ABAYE2852 or ABAYE3186 or ABAYE3470 or ABAYE3763 or ABAYE3764) and ABAYE3097 and ABAYE3471.
Subsystem: Fatty acid metabolism        (tetradecanoic acid; c14:0)

- ATP C10H12N5O13P3 + 7 Coenzyme A + 6 Flavin adenine dinucleotide oxidized + 6 Nicotinamide adenine dinucleotide + Pentadecanoic acid -> 6 Acetyl-CoA + AMP C10H12N5O7P + 6 Flavin adenine dinucleotide reduced + 6 Nicotinamide adenine dinucleotide - reduced + Propanoyl-CoA + Diphosphate in the cytosol. PENDECACID, encoded by (ABAYE2630 or ABAYE3678) and ABAYE1145 and (ABAYE0436 or ABAYE1204 or ABAYE2631) and (ABAYE1411 or ABAYE2460 or ABAYE3470) and (ABAYE0482 or ABAYE0915 or ABAYE2065 or ABAYE2290 or ABAYE2304 or ABAYE2311 or ABAYE2369 or ABAYE2370 or ABAYE2628 or ABAYE2852 or ABAYE3186 or ABAYE3470 or ABAYE3763 or ABAYE3764) and ABAYE3097 and ABAYE3471.
Subsystem: Fatty acid metabolism      (pentadecanoic acid; c15:0)

- ATP C10H12N5O13P3 + 8 Coenzyme A + 7 Flavin adenine dinucleotide oxidized + Hexadecanoic acid + 7 Nicotinamide adenine dinucleotide -> 8 Acetyl-CoA + AMP C10H12N5O7P + 7 Flavin adenine dinucleotide reduced + 7 Nicotinamide adenine dinucleotide - reduced + Diphosphate in the cytosol. HEXDECACID, encoded by (ABAYE2630 or ABAYE3678) and ABAYE1145 and (ABAYE0436 or ABAYE1204 or ABAYE2631) and (ABAYE1411 or ABAYE2460 or ABAYE3470) and (ABAYE0482 or ABAYE0915 or ABAYE2065 or ABAYE2290 or ABAYE2304 or ABAYE2311 or ABAYE2369 or ABAYE2370 or ABAYE2628 or ABAYE2852 or ABAYE3186 or ABAYE3470 or ABAYE3763 or ABAYE3764) and ABAYE3097 and ABAYE3471.
Subsystem: Fatty acid metabolism       (hexadecanoic acid; c16:0)

- ATP C10H12N5O13P3 + 8 Coenzyme A + 7 Flavin adenine dinucleotide oxidized + Hexadecenoic acid + 7 Nicotinamide adenine dinucleotide -> 8 Acetyl-CoA + AMP C10H12N5O7P + 7 Flavin adenine dinucleotide reduced + 7 Nicotinamide adenine dinucleotide - reduced + Diphosphate in the cytosol. HEXEDECACID, encoded by (ABAYE2630 or ABAYE3678) and ABAYE1145 and (ABAYE0436 or ABAYE1204 or ABAYE2631) and (ABAYE1411 or ABAYE2460 or ABAYE3470) and (ABAYE0482 or ABAYE0915 or ABAYE2065 or ABAYE2290 or ABAYE2304 or ABAYE2311 or ABAYE2369 or ABAYE2370 or ABAYE2628 or ABAYE2852 or ABAYE3186 or ABAYE3470 or ABAYE3763 or ABAYE3764) and ABAYE3097 and ABAYE3471.
Subsystem: Fatty acid metabolism       (hexadecenoic acid; c16:1)

- ATP C10H12N5O13P3 + 8 Coenzyme A + 7 Flavin adenine dinucleotide oxidized + Heptadecanoic acid + 7 Nicotinamide adenine dinucleotide -> 7 Acetyl-CoA + AMP C10H12N5O7P + 7 Flavin adenine dinucleotide reduced + 7 Nicotinamide adenine dinucleotide - reduced + Propanoyl-CoA + Diphosphate in the cytosol. HEPDECACID, encoded by (ABAYE2630 or ABAYE3678) and ABAYE1145 and (ABAYE0436 or ABAYE1204 or ABAYE2631) and (ABAYE1411 or ABAYE2460 or ABAYE3470) and (ABAYE0482 or ABAYE0915 or ABAYE2065 or ABAYE2290 or ABAYE2304 or ABAYE2311 or ABAYE2369 or ABAYE2370 or ABAYE2628 or ABAYE2852 or ABAYE3186 or ABAYE3470 or ABAYE3763 or ABAYE3764) and ABAYE3097 and ABAYE3471.
Subsystem: Fatty acid metabolism       (heptadecanoic acid; c17:0)

- ATP C10H12N5O13P3 + 8 Coenzyme A + 7 Flavin adenine dinucleotide oxidized + Heptadecenoic acid + 7 Nicotinamide adenine dinucleotide -> 7 Acetyl-CoA + AMP C10H12N5O7P + 7 Flavin adenine dinucleotide reduced + 7 Nicotinamide adenine dinucleotide - reduced + Propanoyl-CoA + Diphosphate in the cytosol. HEPEDECACID, encoded by (ABAYE2630 or ABAYE3678) and ABAYE1145 and (ABAYE0436 or ABAYE1204 or ABAYE2631) and (ABAYE1411 or ABAYE2460 or ABAYE3470) and (ABAYE0482 or ABAYE0915 or ABAYE2065 or ABAYE2290 or ABAYE2304 or ABAYE2311 or ABAYE2369 or ABAYE2370 or ABAYE2628 or ABAYE2852 or ABAYE3186 or ABAYE3470 or ABAYE3763 or ABAYE3764) and ABAYE3097 and ABAYE3471.
Subsystem: Fatty acid metabolism       (heptadecenoic acid; c17:1)

- ATP C10H12N5O13P3 + 9 Coenzyme A + 8 Flavin adenine dinucleotide oxidized + 8 Nicotinamide adenine dinucleotide + Octadecanoic acid -> 9 Acetyl-CoA + AMP C10H12N5O7P + 8 Flavin adenine dinucleotide reduced + 8 Nicotinamide adenine dinucleotide - reduced + Diphosphate in the cytosol. OCTDECACID, encoded by (ABAYE2630 or ABAYE3678) and ABAYE1145 and (ABAYE0436 or ABAYE1204 or ABAYE2631) and (ABAYE1411 or ABAYE2460 or ABAYE3470) and (ABAYE0482 or ABAYE0915 or ABAYE2065 or ABAYE2290 or ABAYE2304 or ABAYE2311 or ABAYE2369 or ABAYE2370 or ABAYE2628 or ABAYE2852 or ABAYE3186 or ABAYE3470 or ABAYE3763 or ABAYE3764) and ABAYE3097 and ABAYE3471.
Subsystem: Fatty acid metabolism        (octadecanoic acid; c18:0)

- ATP C10H12N5O13P3 + 9 Coenzyme A + 8 Flavin adenine dinucleotide oxidized + 8 Nicotinamide adenine dinucleotide + Octadecenoic acid -> 9 Acetyl-CoA + AMP C10H12N5O7P + 8 Flavin adenine dinucleotide reduced + 8 Nicotinamide adenine dinucleotide - reduced + Diphosphate in the cytosol. OCTEDECACID, encoded by (ABAYE2630 or ABAYE3678) and ABAYE1145 and (ABAYE0436 or ABAYE1204 or ABAYE2631) and (ABAYE1411 or ABAYE2460 or ABAYE3470) and (ABAYE0482 or ABAYE0915 or ABAYE2065 or ABAYE2290 or ABAYE2304 or ABAYE2311 or ABAYE2369 or ABAYE2370 or ABAYE2628 or ABAYE2852 or ABAYE3186 or ABAYE3470 or ABAYE3763 or ABAYE3764) and ABAYE3097 and ABAYE3471.
Subsystem: Fatty acid metabolism        (octadecenoic acid; c18:1)

- Ammonium [extracellular space] <-> Ammonium [cytosol]. Ammonia reversible transport, encoded by ABAYE0735 or ABAYE3548.
- H2O [extracellular space] <-> H2O [cytosol]. H2O transport via diffusion, no gene assigned.
Subsystem: Transport, Extracellular